91892.16 (emmamglass/PATHGENN): Taurine and hypotaurine metabolism
Organism: Legionella pneumophila subsp. fraseri
3 reactions and 7 genes.
The model file names no subsystems; reactions are grouped by the subsystem or pathway that their identifiers have in BiGG, VMH, KEGG or MetaCyc, so a group may be only a fragment of its pathway.
Gene identifiers with a prefix, such as lph:LPV_2535, appear to be sequence matches in KEGG and can belong to other species.

- ATP + Acetate ⇌ ADP + Acetylphosphate in the cytosol. Acetate Kinase (Ec:2.7.2.1) (EC 2.7.2.15), encoded by lph:LPV_2535 or achr:C2U31_11105 or lpo:LPO_2823.
- Phosphate + Acetyl-CoA ⇌ CoA + Acetylphosphate in the cytosol. Acetyl-Coa:Phosphate Acetyltransferase (EC 2.3.1.8), encoded by lpn:lpg2261 or lpo:LPO_2822.
- (5-L-Glutamyl)-peptide + Taurine ⇌ 5-Glutamyl-taurine + Peptide in the cytosol. (5-L-Glutamyl)-Peptide:Taurine 5-Glutamyltransferase (EC 2.3.2.2), encoded by lpo:LPO_0622 or amd:AMED_0106.